A KEGG organism pathway
Organism: Treponema rectale (Prokaryotes > Bacteria > Spirochaetota > Treponema)
Projected from a reference pathway through KEGG orthologs, so not all of it need apply to this organism.

[Reaction sequence 1]
1. Pyruvate => (S)-2-Acetolactate. (S)-2-Acetolactate + CO2 <=> 2 Pyruvate (R00226, EC 2.2.1.6). Catalysed by acetolactate synthase I/II/III large subunit: ilvB (DYE49_08845); acetolactate synthase I/III small subunit: DYE49_08005.
2. (S)-2-Acetolactate <=> 3-Hydroxy-3-methyl-2-oxobutanoic acid (R05071, EC 1.1.1.86). Catalysed by ketol-acid reductoisomerase: DYE49_08450.
3. 3-Hydroxy-3-methyl-2-oxobutanoic acid => (R)-2,3-Dihydroxy-3-methylbutanoate. (R)-2,3-Dihydroxy-3-methylbutanoate + NADP+ <=> 3-Hydroxy-3-methyl-2-oxobutanoic acid + NADPH + H+ (R04440, EC 1.1.1.86). Catalysed by ketol-acid reductoisomerase: DYE49_08450.
  Alternative to steps 2-3: (S)-2-Acetolactate => (R)-2,3-Dihydroxy-3-methylbutanoate. (R)-2,3-Dihydroxy-3-methylbutanoate + NADP+ <=> (S)-2-Acetolactate + NADPH + H+ (R04439, EC 1.1.1.86). Catalysed by ketol-acid reductoisomerase: DYE49_08450.
4. (R)-2,3-Dihydroxy-3-methylbutanoate => 3-Methyl-2-oxobutanoic acid. (R)-2,3-Dihydroxy-3-methylbutanoate <=> 3-Methyl-2-oxobutanoic acid + H2O (R04441, EC 4.2.1.9). Catalysed by dihydroxy-acid dehydratase: ilvD (DYE49_08870).
5. 3-Methyl-2-oxobutanoic acid <=> L-Valine. L-Valine + 2-Oxoglutarate <=> 3-Methyl-2-oxobutanoic acid + L-Glutamate (R01214, EC 2.6.1.42). Catalysed by branched-chain amino acid aminotransferase: DYE49_08630.
6. New starting compound: 2-Oxobutanoate => (S)-2-Aceto-2-hydroxybutanoate. Pyruvate + 2-Oxobutanoate <=> (S)-2-Aceto-2-hydroxybutanoate + CO2 (R08648, EC 2.2.1.6). Catalysed by acetolactate synthase I/II/III large subunit: ilvB; acetolactate synthase I/III small subunit: DYE49_08005.
7. (S)-2-Aceto-2-hydroxybutanoate <=> (R)-3-Hydroxy-3-methyl-2-oxopentanoate (R05069, EC 1.1.1.86). Catalysed by ketol-acid reductoisomerase: DYE49_08450.
8. (R)-3-Hydroxy-3-methyl-2-oxopentanoate => (R)-2,3-Dihydroxy-3-methylpentanoate. (R)-2,3-Dihydroxy-3-methylpentanoate + NADP+ <=> (R)-3-Hydroxy-3-methyl-2-oxopentanoate + NADPH + H+ (R05068, EC 1.1.1.86). Catalysed by ketol-acid reductoisomerase: DYE49_08450.
9. (R)-2,3-Dihydroxy-3-methylpentanoate => (S)-3-Methyl-2-oxopentanoic acid. (R)-2,3-Dihydroxy-3-methylpentanoate <=> (S)-3-Methyl-2-oxopentanoic acid + H2O (R05070, EC 4.2.1.9). Catalysed by dihydroxy-acid dehydratase: ilvD.
10. (S)-3-Methyl-2-oxopentanoic acid <=> L-Isoleucine. L-Isoleucine + 2-Oxoglutarate <=> (S)-3-Methyl-2-oxopentanoic acid + L-Glutamate (R02199, EC 2.6.1.42). Catalysed by branched-chain amino acid aminotransferase: DYE49_08630.

[Reaction sequence 2]
1. L-Glutamate => N-Acetyl-L-glutamate. Acetyl-CoA + L-Glutamate <=> CoA + N-Acetyl-L-glutamate (R00259, EC 2.3.1.1). Catalysed by glutamate N-acetyltransferase / amino-acid N-acetyltransferase: DYE49_07260; N-acetylglutamate synthase: DYE49_06050.
2. N-Acetyl-L-glutamate => N-Acetyl-L-glutamate 5-phosphate. ATP + N-Acetyl-L-glutamate <=> ADP + N-Acetyl-L-glutamate 5-phosphate (R02649, EC 2.7.2.8). Catalysed by acetylglutamate kinase: argB (DYE49_07255).
3. N-Acetyl-L-glutamate 5-phosphate => N-Acetyl-L-glutamate 5-semialdehyde. N-Acetyl-L-glutamate 5-semialdehyde + Orthophosphate + NADP+ <=> N-Acetyl-L-glutamate 5-phosphate + NADPH + H+ (R03443, EC 1.2.1.38). Catalysed by N-acetyl-gamma-glutamyl-phosphate reductase: argC (DYE49_10495).
4. N-Acetyl-L-glutamate 5-semialdehyde => N-Acetylornithine. N-Acetylornithine + 2-Oxoglutarate <=> N-Acetyl-L-glutamate 5-semialdehyde + L-Glutamate (R02283, EC 2.6.1.11). Catalysed by acetylornithine/N-succinyldiaminopimelate aminotransferase: DYE49_07250.
5. N-Acetylornithine => L-Ornithine. N-Acetylornithine + L-Glutamate <=> L-Ornithine + N-Acetyl-L-glutamate (R02282, EC 2.3.1.35). Catalysed by glutamate N-acetyltransferase / amino-acid N-acetyltransferase: DYE49_07260.

[Reaction sequence 3]
1. 3-Methyl-2-oxobutanoic acid + Acetyl-CoA => alpha-Isopropylmalate. alpha-Isopropylmalate + CoA <=> Acetyl-CoA + 3-Methyl-2-oxobutanoic acid + H2O (R01213, EC 2.3.3.13). Catalysed by 2-isopropylmalate synthase: DYE49_08890.
2. alpha-Isopropylmalate => (2R,3S)-3-Isopropylmalate. alpha-Isopropylmalate <=> 2-Isopropylmaleate + H2O (R03968, EC 4.2.1.33). Catalysed by 3-isopropylmalate/(R)-2-methylmalate dehydratase large subunit: DYE49_05415; 3-isopropylmalate/(R)-2-methylmalate dehydratase small subunit: DYE49_05410. Then: (2R,3S)-3-Isopropylmalate <=> 2-Isopropylmaleate + H2O (R04001, EC 4.2.1.33). Catalysed by 3-isopropylmalate/(R)-2-methylmalate dehydratase large subunit: DYE49_05415; 3-isopropylmalate/(R)-2-methylmalate dehydratase small subunit: DYE49_05410.
3. (2R,3S)-3-Isopropylmalate => 4-Methyl-2-oxopentanoate. (2R,3S)-3-Isopropylmalate + NAD+ <=> (2S)-2-Isopropyl-3-oxosuccinate + NADH + H+ (R04426, EC 1.1.1.85). Catalysed by 3-isopropylmalate dehydrogenase: leuB (DYE49_09880). Then: 4-Methyl-2-oxopentanoate + CO2 <=> (2S)-2-Isopropyl-3-oxosuccinate (R01652). Non-enzymatic.

[Reaction sequence 4 (genes listed for only part of it)]
1. Oxaloacetate + Acetyl-CoA => Citrate. Citrate + CoA <=> Acetyl-CoA + H2O + Oxaloacetate (R00351, EC 2.3.3.5). Catalysed by 2-methylcitrate synthase: DYE49_09025.
2. Citrate => Isocitrate. Citrate <=> cis-Aconitate + H2O (R01325, EC 4.2.1.3). Catalysed by aconitate hydratase A / 2-methylisocitrate dehydratase: DYE49_04685. Then: Isocitrate <=> cis-Aconitate + H2O (R01900, EC 4.2.1.3). Catalysed by aconitate hydratase A / 2-methylisocitrate dehydratase: DYE49_04685. Alternatively: Citrate <=> Isocitrate (R01324, EC 4.2.1.3). Catalysed by aconitate hydratase A / 2-methylisocitrate dehydratase: DYE49_04685.
3. Isocitrate => 2-Oxoglutarate. Reaction R01899 then R00268 or R00267 or R00709. No gene is listed for this step.

[Reaction sequence 5 (genes listed for only part of it)]
1. Pyruvate => (R)-2-Methylmalate. Reaction R07399. No gene is listed for this step.
2. (R)-2-Methylmalate => 2-Methylmaleate. (R)-2-Methylmalate <=> 2-Methylmaleate + H2O (R03896, EC 4.2.1.35). Catalysed by 3-isopropylmalate/(R)-2-methylmalate dehydratase large subunit: DYE49_05415; 3-isopropylmalate/(R)-2-methylmalate dehydratase small subunit: DYE49_05410.
3. 2-Methylmaleate => D-erythro-3-Methylmalate. 2-Methylmaleate + H2O <=> D-erythro-3-Methylmalate (R03898, EC 4.2.1.35). Catalysed by 3-isopropylmalate/(R)-2-methylmalate dehydratase large subunit: DYE49_05415; 3-isopropylmalate/(R)-2-methylmalate dehydratase small subunit: DYE49_05410.
4. D-erythro-3-Methylmalate => 2-Oxobutanoate. 2-Oxobutanoate + CO2 + NADH + H+ <=> D-erythro-3-Methylmalate + NAD+ (R00994, EC 1.1.1.85). Catalysed by 3-isopropylmalate dehydrogenase: leuB.

[Further reactions]
  L-Aspartate => 4-Phospho-L-aspartate. ATP + L-Aspartate <=> ADP + 4-Phospho-L-aspartate (R00480, EC 2.7.2.4). Catalysed by aspartate kinase: DYE49_01785, DYE49_08130.
  4-Phospho-L-aspartate => L-Aspartate 4-semialdehyde. L-Aspartate 4-semialdehyde + Orthophosphate + NADP+ <=> 4-Phospho-L-aspartate + NADPH + H+ (R02291, EC 1.2.1.11). Catalysed by aspartate-semialdehyde dehydrogenase: DYE49_00695.
  Links 2-Oxoglutarate + L-Phenylalanine and L-Glutamate + Phenylpyruvate. L-Phenylalanine + 2-Oxoglutarate <=> Phenylpyruvate + L-Glutamate (R00694, EC 2.6.1.1). Catalysed by aspartate aminotransferase: DYE49_05575.
  Links 2-Oxoglutarate + L-Tyrosine and L-Glutamate + 3-(4-Hydroxyphenyl)pyruvate. L-Tyrosine + 2-Oxoglutarate <=> 3-(4-Hydroxyphenyl)pyruvate + L-Glutamate (R00734, EC 2.6.1.1). Catalysed by aspartate aminotransferase: DYE49_05575.
  2-Oxobutanoate <=> (S)-2-Aminobutanoate. (S)-2-Aminobutanoate + 2-Oxoglutarate <=> 2-Oxobutanoate + L-Glutamate (R10991, EC 2.6.1.42). Catalysed by branched-chain amino acid aminotransferase: DYE49_08630.
  Oxaloacetate <=> L-Aspartate. L-Aspartate + 2-Oxoglutarate <=> Oxaloacetate + L-Glutamate (R00355, EC 2.6.1.1). Catalysed by aspartate aminotransferase: DYE49_05575.
  alpha-Isopropylmalate => (2R,3S)-3-Isopropylmalate. (2R,3S)-3-Isopropylmalate <=> alpha-Isopropylmalate (R10170, EC 4.2.1.33). Catalysed by 3-isopropylmalate/(R)-2-methylmalate dehydratase large subunit: DYE49_05415; 3-isopropylmalate/(R)-2-methylmalate dehydratase small subunit: DYE49_05410.
  (2R,3S)-3-Isopropylmalate => 4-Methyl-2-oxopentanoate. (2R,3S)-3-Isopropylmalate + NAD+ <=> 4-Methyl-2-oxopentanoate + CO2 + NADH + H+ (R10052, EC 1.1.1.85). Catalysed by 3-isopropylmalate dehydrogenase: leuB.
  4-Methyl-2-oxopentanoate <=> L-Leucine. L-Leucine + 2-Oxoglutarate <=> 4-Methyl-2-oxopentanoate + L-Glutamate (R01090, EC 2.6.1.42). Catalysed by branched-chain amino acid aminotransferase: DYE49_08630.
  2-(2'-Methylthio)ethylmalic acid <=> 3-(2'-Methylthio)ethylmalic acid (R08620, EC 4.2.1.170). Catalysed by 3-isopropylmalate/(R)-2-methylmalate dehydratase large subunit: DYE49_05415.
  Links 2-Oxo-5-methylthiopentanoic acid and Homomethionine. 2-Oxo-5-methylthiopentanoic acid + L-Amino acid <=> Homomethionine + 2-Oxo acid (R08622, EC 2.6.1.-). Catalysed by branched-chain amino acid aminotransferase: DYE49_08630.
  2-(3'-Methylthio)propylmalic acid <=> 3-(3'-Methylthio)propylmalic acid (R08624, EC 4.2.1.170). Catalysed by 3-isopropylmalate/(R)-2-methylmalate dehydratase large subunit: DYE49_05415.
  Links 2-Oxo-6-methylthiohexanoic acid and Dihomomethionine. 2-Oxo-6-methylthiohexanoic acid + L-Amino acid <=> Dihomomethionine + 2-Oxo acid (R08626, EC 2.6.1.-). Catalysed by branched-chain amino acid aminotransferase: DYE49_08630.
  2-(4'-Methylthio)butylmalic acid <=> 3-(4'-Methylthio)butylmalic acid (R08628, EC 4.2.1.170). Catalysed by 3-isopropylmalate/(R)-2-methylmalate dehydratase large subunit: DYE49_05415.
  2-(5'-Methylthio)pentylmalic acid <=> 3-(5'-Methylthio)pentylmalic acid (R08634, EC 4.2.1.170). Catalysed by 3-isopropylmalate/(R)-2-methylmalate dehydratase large subunit: DYE49_05415.
  2-(6'-Methylthio)hexylmalic acid <=> 3-(6'-Methylthio)hexylmalic acid (R08641, EC 4.2.1.170). Catalysed by 3-isopropylmalate/(R)-2-methylmalate dehydratase large subunit: DYE49_05415.
  2-(7'-Methylthio)heptylmalic acid <=> 3-(7'-Methylthio)heptylmalic acid (R08645, EC 4.2.1.170). Catalysed by 3-isopropylmalate/(R)-2-methylmalate dehydratase large subunit: DYE49_05415.

Name of this pathway: 2-Oxocarboxylic acid metabolism - Treponema rectale
KEGG pathway trc01210
Class: Pathway map

2-Oxocarboxylic acids, also called 2-oxo acids and alpha-keto acids, are the most elementary set of metabolites that includes pyruvate (2-oxopropanoate), 2-oxobutanoate, oxaloacetate (2-oxosuccinate) and 2-oxoglutarate. This diagram illustrates the architecture of chain extension and modification reaction modules for 2-oxocarboxylic acids. The chain extension module RM001 is a tricarboxylic pathway where acetyl-CoA derived carbon is used to extend the chain length by one. The chain modification modules RM002 (including RM032) and RM033, together with a reductive amination step (RC00006 or RC00036), generate basic and branched-chain amino acids, respectively. The modification module RM030 is used in the biosynthesis of glucosinolates, a class of plant secondary metabolites, for conversion to oxime followed by addition of thio-glucose moiety. Furthermore, the chain extension from 2-oxoadipate to 2-oxosuberate is followed by coenzyme B biosynthesis in methonogenic archaea.

[Modules complete in this genome]
  Valine/isoleucine biosynthesis, pyruvate => valine / 2-oxobutanoate => isoleucine (M00019)
  Ornithine biosynthesis, glutamate => ornithine (M00028)
  Leucine biosynthesis, 2-oxoisovalerate => 2-oxoisocaproate (M00432)

[Related pathways]
  Citrate cycle (TCA cycle); Arginine biosynthesis; Alanine, aspartate and glutamate metabolism; Glycine, serine and threonine metabolism; Cysteine and methionine metabolism; Valine, leucine and isoleucine biosynthesis; Lysine biosynthesis; Pyruvate metabolism; Propanoate metabolism; Methane metabolism
